Antarctobacter_heliothermus (AuReMe/HoloInteract): tRNA processing
Organism: Antarctobacter heliothermus
6 reactions and 5 genes.
The model file names no subsystems; reactions are grouped by the subsystem or pathway that their identifiers have in BiGG, VMH, KEGG or MetaCyc, so a group may be only a fragment of its pathway.

reaction | equation | compartment | EC | gene rule | PMID
RNase P | a tRNA precursor with a 5' extension and a short 3' extension + H2O → a tRNA precursor with a short 3' extension + a tRNA fragment | cytosol | - | BSI__Pflu_U_BE1__k141_29432_5 | -
RXN0-6484 | a tRNA precursor with a short 3' extension ⇌ an uncharged tRNA + a nucleoside 5'-monophosphate | cytosol | - | (BSI__Pflu_U_BE1__k141_103270_5) or (BSI__Pflu_U_BE1__k141_85406_3) | -
RXN0-6480 | a tRNA precursor with a 5' extension + H2O → an uncharged tRNA + a tRNA fragment | cytosol | - | BSI__Pflu_U_BE1__k141_29432_5 | -
RXN0-6483 | a tRNA precursor with a 5' extension and a short 3' extension ⇌ a tRNA precursor with a 5' extension + a ribonucleoside 5'-monophosphate | cytosol | - | (BSI__Pflu_U_BE1__k141_103270_5) or (BSI__Pflu_U_BE1__k141_85406_3) | -
RXN0-6485 | a polycistronic tRNA precursor + H2O → a tRNA precursor with a 5' extension and a short 3' extension + a polycistronic tRNA precursor | cytosol | - | (BSI__Pflu_U_BE1__k141_94020_1) or (BSI__Pflu_U_BE1__k141_101885_5) | -
RXN0-6478 | a polycistronic tRNA precursor + H2O → a tRNA precursor with a 5' extension and a long 3' trailer + a polycistronic tRNA precursor | cytosol | - | (BSI__Pflu_U_BE1__k141_94020_1) or (BSI__Pflu_U_BE1__k141_101885_5) | -